One subsystem of AGORA2 Streptococcus pneumoniae R6M2 PG, a genome-scale metabolic model of Streptococcus pneumoniae R6M2 PG, version 2.01: 11 reactions and 9 genes.

1. adenylsuccinate lyase, EC 4.3.2.2
   N6-(1,2-Dicarboxyethyl)-AMP ⇌ AMP + Fumarate  (cytosol)
   Genes: KQY_RS0102355

2. adenylosuccinate lyase, EC 4.3.2.2
   (S)-2-[5-Amino-1-(5-phospho-D-ribosyl)imidazole-4-carboxamido]succinate ⇌ 5-Amino-1-(5-Phospho-D-ribosyl)imidazole-4-carboxamide + Fumarate  (cytosol)
   Genes: KQY_RS0102355

3. Phosphoribosylaminoimidazolecarboxamide Formyltransferase, EC 2.1.2.3
   10-Formyltetrahydrofolate + 5-Amino-1-(5-Phospho-D-ribosyl)imidazole-4-carboxamide ⇌ 5-Formamido-1-(5-phospho-D-ribosyl)imidazole-4-carboxamide + 5,6,7,8-Tetrahydrofolate  (cytosol)
   Genes: 1089300.3.440_12.peg

4. IMP Cyclohydrolase, EC 2.1.2.3, 3.5.4.10
   H2O + IMP ⇌ 5-Formamido-1-(5-phospho-D-ribosyl)imidazole-4-carboxamide  (cytosol)
   Genes: 1089300.3.440_12.peg

5. Glutamine Phosphoribosyldiphosphate Amidotransferase, EC 2.4.2.14
   L-glutamine + H2O + 5-Phospho-alpha-D-ribose 1-diphosphate → L-glutamate + Diphosphate + 5-Phospho-beta-D-ribosylamine  (cytosol)
   Genes: 1089300.3.437.peg

6. phosphoribosylglycinamide synthetase, EC 6.3.4.13
   ATP + Glycine + 5-Phospho-beta-D-ribosylamine → ADP + N1-(5-Phospho-D-ribosyl)glycinamide + H+ + phosphate  (cytosol)
   Genes: 1089300.3.441.peg

7. phosphoribosylglycinamide formyltransferase, irreversible, EC 2.1.2.2
   10-Formyltetrahydrofolate + N1-(5-Phospho-D-ribosyl)glycinamide → N2-Formyl-N1-(5-phospho-D-ribosyl)glycinamide + H+ + 5,6,7,8-Tetrahydrofolate  (cytosol)
   Genes: 1089300.3.439_3.peg

8. Phosphoribosylformylglycinamidine Synthase, EC 6.3.5.3
   ATP + N2-Formyl-N1-(5-phospho-D-ribosyl)glycinamide + L-glutamine + H2O → ADP + 2-(Formamido)-N1-(5-phospho-D-ribosyl)acetamidine + L-glutamate + H+ + phosphate  (cytosol)
   Genes: 1089300.3.436_5_6.peg or 1089300.3.436_5_6.peg

9. phosphoribosylaminoimidazole synthase, EC 6.3.3.1
   ATP + 2-(Formamido)-N1-(5-phospho-D-ribosyl)acetamidine → ADP + 5-amino-1-(5-phospho-D-ribosyl)imidazole + 2 H+ + phosphate  (cytosol)
   Genes: 1089300.3.438_8.peg

10. Phosphoribosylaminoimidazole carboxylase, EC 4.1.1.21
   5-amino-1-(5-phospho-D-ribosyl)imidazole + ATP + Bicarbonate → 5-amino-1-(5-phospho-D-ribosyl)imidazole-4-carboxylate + ADP + H+ + phosphate  (cytosol)
   Genes: 1089300.3.444_15.peg

11. phosphoribosylaminoimidazolesuccinocarboxamide synthase, EC 6.3.2.6
   5-amino-1-(5-phospho-D-ribosyl)imidazole-4-carboxylate + L-aspartate + ATP → (S)-2-[5-Amino-1-(5-phospho-D-ribosyl)imidazole-4-carboxamido]succinate + ADP + H+ + phosphate  (cytosol)
   Genes: 1089300.3.435_10.peg

Subsystem: Purine synthesis